Phosphatidylethanolamine Biosynthesis PE(18:3(6Z,9Z,12Z)/16:0) (SMP0166866, PW168535)

Organism: Rattus norvegicus
Category: Metabolite Pathway / Metabolic
Propagated by homology from SMP0015319

Reactions among these elements:
1. Ethanolamine + Adenosine triphosphate => O-Phosphoethanolamine + Adenosine diphosphate + Hydrogen Ion; enzyme: Choline/ethanolamine kinase (Chka)
2. CDP-ethanolamine + DG(18:3(6Z,9Z,12Z)/16:0/0:0) => Cytidine monophosphate + PE(18:3(6Z,9Z,12Z)/16:0); enzyme: Choline/ethanolaminephosphotransferase
3. PC(18:3(6Z,9Z,12Z)/16:0) + L-Serine => Choline + PS(18:3(6Z,9Z,12Z)/16:0); enzyme: Phosphatidylserine synthase
4. PS(18:3(6Z,9Z,12Z)/16:0) => PE(18:3(6Z,9Z,12Z)/16:0) + Carbon dioxide; enzyme: Phosphatidylserine decarboxylase

Proteins:
Choline/ethanolamine kinase; Choline-phosphate cytidylyltransferase B; PhosphatidylSerine SYnthase; Choline/EthanolaminePhosphoTransferase

Genes in the diagram:
Etnk2, Pcyt1b, Ptdss1, Pisd, Selenoi

Metabolites:
Adenosine diphosphate; Adenosine triphosphate; Carbon dioxide; CDP-ethanolamine; Choline; Cytidine monophosphate; Cytidine triphosphate; DG(18:3(6Z,9Z,12Z)/16:0/0:0); Ethanolamine; Hydrogen Ion; L-Serine; O-Phosphoethanolamine; PC(18:3(6Z,9Z,12Z)/16:0); PE(18:3(6Z,9Z,12Z)/16:0); Phosphatidylcholine; PS(18:3(6Z,9Z,12Z)/16:0); Pyrophosphate

Description:
Phosphatidylethanolamines (PE) are a class of phospholipids that incorporate a phosphoric acid headgroup into a diacylglycerol backbone. They are the second most abundant phospholipid in eukaryotic cell membranes, and contrary to phosphatidylcholine, it is concentrated with phosphatidylserine in the cell membrane's inner leaflet. In Homo sapiens, there exist two phosphatidylethanolamine biosynthesis pathways. In the visualization, all enzymes that are dark green in colour are membrane-localized. The first pathway synthesizes phosphatidylethanolamine from ethanolamine via the Kennedy pathway. First, the cytosol-localized enzyme choline/ethanolamine kinase catalyzes the conversion of choline into phosphocholine. Second, choline-phosphate cytidylyltransferase, localized to the endoplasmic reticulum membrane, catalyzes the conversion of phosphocholine to CDP-choline. Last, choline/ethanolaminephosphotransferase catalyzes phosphatidylcholine biosynthesis from CDP-choline. It requires either magnesium or manganese ions as cofactors. Phosphatidylethanolamine is also synthesized from phosphatidylserine at the mitochondrial inner membrane by phosphatidylserine decarboxylase. Phosphatidylserine, itself, is synthesized using a base-exchange reaction with phosphatidylcholine. This reaction is catalyzed by phosphatidylserine synthase which is located in the endoplasmic reticulum membrane.

References:
PMID 15057822, PMID 15632090, PMID 22673903